# Glyoxylate and dicarboxylate metabolism - Escherichia coli O17:K52:H18 UMN026 (ExPEC)
KEGG pathway eum00630
Organism: Escherichia coli O17:K52:H18 UMN026 (ExPEC) (Prokaryotes > Bacteria > Enterobacteria > Escherichia)
Projected from a reference pathway through KEGG orthologs, so not all of it need apply to this organism.
Class: Metabolism > Carbohydrate metabolism

[Glyoxylate cycle (module M00012, complete in this genome)]
1. Acetyl-CoA + Oxaloacetate <=> Citrate. Citrate + CoA <=> Acetyl-CoA + H2O + Oxaloacetate (R00351, EC 2.3.3.1, 2.3.3.5). Catalysed by citrate synthase: gltA (ECUMN_0798); 2-methylcitrate synthase: prpC (ECUMN_0376).
2. Citrate <=> cis-Aconitate. Citrate <=> cis-Aconitate + H2O (R01325, EC 4.2.1.3). Catalysed by aconitate hydratase 2 / 2-methylisocitrate dehydratase: acnB (ECUMN_0115); aconitate hydratase A / 2-methylisocitrate dehydratase: acnA (ECUMN_1578).
3. cis-Aconitate <=> Isocitrate. Isocitrate <=> cis-Aconitate + H2O (R01900, EC 4.2.1.3). Catalysed by aconitate hydratase 2 / 2-methylisocitrate dehydratase: acnB; aconitate hydratase A / 2-methylisocitrate dehydratase: acnA.
4. Isocitrate => Glyoxylate. Isocitrate <=> Succinate + Glyoxylate (R00479, EC 4.1.3.1). Catalysed by isocitrate/methylisocitrate lyase: aceA (ECUMN_4541).
5. Acetyl-CoA + Glyoxylate <=> (S)-Malate. (S)-Malate + CoA <=> Acetyl-CoA + H2O + Glyoxylate (R00472, EC 2.3.3.9). Catalysed by malate synthase: glcB (ECUMN_3451), aceB (ECUMN_4540).
6. (S)-Malate <=> Oxaloacetate. (S)-Malate + NAD+ <=> Oxaloacetate + NADH + H+ (R00342, EC 1.1.1.37). Catalysed by malate dehydrogenase: mdh (ECUMN_3710).

[Further reactions]
  Acetyl-CoA => Acetoacetyl-CoA. 2 Acetyl-CoA <=> CoA + Acetoacetyl-CoA (R00238, EC 2.3.1.9). Catalysed by acetyl-CoA C-acetyltransferase: atoB (ECUMN_2562), yqeF (ECUMN_3172).
  (R)-Methylmalonyl-CoA <=> Succinyl-CoA (R00833, EC 5.4.99.2). Catalysed by methylmalonyl-CoA mutase: yliK (ECUMN_3261).
  2-Phosphoglycolate => Glycolate. 2-Phosphoglycolate + H2O <=> Glycolate + Orthophosphate (R01334, EC 3.1.3.18). Catalysed by phosphoglycolate phosphatase: gph (ECUMN_3843).
  Glycolate + Oxygen <=> Glyoxylate + Hydrogen peroxide (R00475, EC 1.1.3.15). Catalysed by glycolate dehydrogenase FAD-linked subunit: glcD (ECUMN_3455); glycolate dehydrogenase FAD-binding subunit: glcE (ECUMN_3454); glycolate dehydrogenase iron-sulfur subunit: glcF (ECUMN_3453).
  Hydrogen peroxide => Oxygen. 2 Hydrogen peroxide <=> Oxygen + 2 H2O (R00009, EC 1.11.1.6). Catalysed by catalase: katE (ECUMN_2021).
  Glycine => L-Serine. 5,10-Methylenetetrahydrofolate + Glycine + H2O <=> Tetrahydrofolate + L-Serine (R00945, EC 2.1.2.1). Catalysed by glycine hydroxymethyltransferase: glyA (ECUMN_2871).
  Hydroxypyruvate => D-Glycerate. D-Glycerate + NAD+ <=> Hydroxypyruvate + NADH + H+ (R01388, EC 1.1.1.81). Catalysed by glyoxylate/hydroxypyruvate/2-ketogluconate reductase: tiaE (ECUMN_4065); glyoxylate/hydroxypyruvate reductase: ycdW (ECUMN_1207).
  Hydroxypyruvate => D-Glycerate. D-Glycerate + NADP+ <=> Hydroxypyruvate + NADPH + H+ (R01392, EC 1.1.1.79, 1.1.1.81). Catalysed by glyoxylate/hydroxypyruvate/2-ketogluconate reductase: tiaE; glyoxylate/hydroxypyruvate reductase: ycdW.
  Glycine => Ammonia. Glycine + Tetrahydrofolate + NAD+ <=> 5,10-Methylenetetrahydrofolate + Ammonia + CO2 + NADH + H+ (R01221, EC 1.4.1.27). Catalysed by glycine cleavage system P protein (glycine dehydrogenase): gcvP (ECUMN_3244); dihydrolipoyl dehydrogenase: lpd (ECUMN_0113); glycine cleavage system T protein (aminomethyltransferase): gcvT (ECUMN_3246); glycine cleavage system H protein: gcvH (ECUMN_3245).
  L-Glutamate => L-threo-3-Methylaspartate. L-threo-3-Methylaspartate <=> L-Glutamate (R00262, EC 5.4.99.1). Catalysed by methylaspartate mutase sigma subunit: ECUMN_0817; methylaspartate mutase epsilon subunit: ECUMN_0815.
  L-threo-3-Methylaspartate => Mesaconate. L-threo-3-Methylaspartate <=> Mesaconate + Ammonia (R03696, EC 4.3.1.2). Catalysed by methylaspartate ammonia-lyase: ECUMN_0814.
  Glyoxylate => 2-Hydroxy-3-oxopropanoate. 2 Glyoxylate <=> 2-Hydroxy-3-oxopropanoate + CO2 (R00013, EC 4.1.1.47). Catalysed by tartronate-semialdehyde synthase: gcl (ECUMN_0548).
  Formate <=> CO2. Formate + NAD+ <=> H+ + CO2 + NADH (R00519, EC 1.17.1.9). Catalysed by formate dehydrogenase major subunit: fdoG (ECUMN_4424); formate dehydrogenase iron-sulfur subunit: fdoH (ECUMN_4423); formate dehydrogenase subunit gamma: fdoI (ECUMN_4422).
  Oxalyl-CoA => Formyl-CoA. Oxalyl-CoA <=> Formyl-CoA + CO2 (R01908, EC 4.1.1.8). Catalysed by oxalyl-CoA decarboxylase: oxc (ECUMN_2702).
  Formyl-CoA => Oxalyl-CoA + Formate. Formyl-CoA + Oxalate <=> Formate + Oxalyl-CoA (R07290, EC 2.8.3.16). Catalysed by formyl-CoA transferase: frc (ECUMN_2703).
  Glycolaldehyde <=> Glycolate. Glycolaldehyde + NAD+ + H2O <=> Glycolate + NADH + H+ (R01333, EC 1.2.1.21). Catalysed by lactaldehyde dehydrogenase / glycolaldehyde dehydrogenase: aldA (ECUMN_1663).
  Glycolate <=> Glyoxylate. Glycolate + NADP+ <=> Glyoxylate + NADPH + H+ (R00465, EC 1.1.1.79). Catalysed by glyoxylate/hydroxypyruvate/2-ketogluconate reductase: tiaE; glyoxylate/hydroxypyruvate reductase: ycdW.
  Glycolate => Glyoxylate. Glycolate + Acceptor <=> Glyoxylate + Reduced acceptor (R00476, EC 1.1.99.14). Catalysed by glycolate dehydrogenase FAD-linked subunit: glcD; glycolate dehydrogenase FAD-binding subunit: glcE; glycolate dehydrogenase iron-sulfur subunit: glcF.
  L-Glutamate => L-Glutamine. ATP + L-Glutamate + Ammonia <=> ADP + Orthophosphate + L-Glutamine (R00253, EC 6.3.1.2). Catalysed by glutamine synthetase: glnA (ECUMN_4393).
  Hydroxypyruvate <=> 2-Hydroxy-3-oxopropanoate (R01394, EC 5.3.1.22). Catalysed by hydroxypyruvate isomerase: hyi (ECUMN_0549).
  D-Glycerate <=> 2-Hydroxy-3-oxopropanoate. D-Glycerate + NAD+ <=> 2-Hydroxy-3-oxopropanoate + NADH + H+ (R01745, EC 1.1.1.60). Catalysed by 2-hydroxy-3-oxopropionate reductase: glxR (ECUMN_0550), garR (ECUMN_3607).
  D-Glycerate <=> 2-Hydroxy-3-oxopropanoate. D-Glycerate + NADP+ <=> 2-Hydroxy-3-oxopropanoate + NADPH + H+ (R01747, EC 1.1.1.60). Catalysed by 2-hydroxy-3-oxopropionate reductase: glxR, garR.
  D-Glycerate => 2-Phospho-D-glycerate. D-Glycerate + ATP <=> 2-Phospho-D-glycerate + ADP (R08572, EC 2.7.1.165). Catalysed by glycerate 2-kinase: glxK (ECUMN_0554), garK (ECUMN_3606).
  Acetate => Acetyl-CoA. ATP + Acetate + CoA <=> AMP + Diphosphate + Acetyl-CoA (R00235, EC 6.2.1.1). Catalysed by acetyl-CoA synthetase: acs (ECUMN_4605).
  (R,R)-Tartaric acid <=> Oxaloacetate. (R,R)-Tartaric acid <=> Oxaloacetate + H2O (R00339, EC 4.2.1.32). Catalysed by L(+)-tartrate dehydratase alpha subunit: ttdA (ECUMN_3544); L(+)-tartrate dehydratase beta subunit: ttdB (ECUMN_3545).
  4-Hydroxy-2-oxoglutarate <=> Pyruvate + Glyoxylate (R00470, EC 4.1.3.42). Catalysed by 2-dehydro-3-deoxyphosphogluconate aldolase / (4S)-4-hydroxy-2-oxoglutarate aldolase: eda (ECUMN_2147).
  N-Formylderivatives => Formate. 10-Formyltetrahydrofolate + H2O <=> Formate + Tetrahydrofolate (R00944, EC 3.5.1.10). Catalysed by formyltetrahydrofolate deformylase: purU (ECUMN_1529).
  Ethylene glycol <=> Glycolaldehyde. Ethylene glycol + NAD+ <=> Glycolaldehyde + NADH + H+ (R01781, EC 1.1.1.77). Catalysed by lactaldehyde reductase: fucO (ECUMN_3128).
  meso-Tartaric acid <=> 2-Hydroxy-3-oxosuccinate. meso-Tartaric acid + NAD+ <=> 2-Hydroxy-3-oxosuccinate + NADH + H+ (R02545, EC 1.1.1.93). Catalysed by tartrate dehydrogenase/decarboxylase / D-malate dehydrogenase: yeaU (ECUMN_2090).
  (R,R)-Tartaric acid <=> 2-Hydroxy-3-oxosuccinate. (R,R)-Tartaric acid + NAD+ <=> 2-Hydroxy-3-oxosuccinate + NADH + H+ (R06180, EC 1.1.1.93). Catalysed by tartrate dehydrogenase/decarboxylase / D-malate dehydrogenase: yeaU.

[Compounds on the reference map, across all species]
Oxygen; CO2; Ammonia; Pyruvate; Acetyl-CoA; L-Glutamate; 2-Oxoglutarate; Hydrogen peroxide; Acetate; Oxaloacetate; Glycine; Succinate; Glyoxylate; L-Aspartate; Formate; L-Glutamine; L-Serine; Succinyl-CoA; Propanoyl-CoA; Glycerone phosphate; Butanoyl-CoA; (S)-Malate; Citrate; Glycolate; Hydroxypyruvate; 3-Phospho-D-glycerate; Oxalate; D-Glycerate; Glycolaldehyde; Isocitrate; Oxalyl-CoA; Acetoacetyl-CoA; cis-Aconitate; meso-Tartaric acid; 2-Phospho-D-glycerate; (S)-Methylmalonyl-CoA; Formyl-CoA; Crotonoyl-CoA; Pentanoyl-CoA; (R,R)-Tartaric acid; Dihydroxyfumarate; 2-Phosphoglycolate; 4-Hydroxy-2-oxoglutarate; 2-Hydroxy-3-oxopropanoate; D-Ribulose 1,5-bisphosphate; (R)-Methylmalonyl-CoA; Ethylene glycol; Mesaconate; 3-Ethylmalate; 3-Oxalomalate; 3-Propylmalate; Formyl phosphate; 2-Hydroxy-3-oxoadipate; 2-Hydroxy-3-oxosuccinate; trans-2,3-Epoxysuccinate; (R)-3-Hydroxybutanoyl-CoA; L-threo-3-Methylaspartate; L-Malyl-CoA; Iminoaspartate; L-erythro-3-Methylmalyl-CoA; 2-Methylfumaryl-CoA; N-Formylderivatives; (2S)-Ethylmalonyl-CoA; (2S)-Methylsuccinyl-CoA; D-erythro-3-Hydroxyaspartate; (2R)-Ethylmalonyl-CoA; D-Ribulose 1-phosphate

[Modules complete in this genome]
  Glyoxylate cycle (M00012)
  Glycine cleavage system (M00621)

[Related pathways]
  Glycolysis / Gluconeogenesis; Citrate cycle (TCA cycle); Pentose phosphate pathway; Ascorbate and aldarate metabolism; Fatty acid degradation; Purine metabolism; Alanine, aspartate and glutamate metabolism; Glycine, serine and threonine metabolism; Cysteine and methionine metabolism; Pyruvate metabolism; Carbon fixation by Calvin cycle; Vitamin B6 metabolism; Nitrogen metabolism
